Galactose metabolism in Collinsella stercoris DSM 13279
Subsystem of . (ModelSEED/MicrobiomeNotebooks), a genome-scale metabolic model of Collinsella stercoris DSM 13279. It holds 17 reactions and 23 genes.
The model file names no subsystems; reactions are grouped by the subsystem or pathway that their identifiers have in BiGG, VMH, KEGG or MetaCyc, so a group may be only a fragment of its pathway.

1. UDPglucose 4-epimerase, EC 5.1.3.2
   UDP-glucose ⇌ UDP-galactose  (cytosol)
   Genes: NCAOKI_02465 or NCAOKI_02850

2. UDP-D-galactopyranose furanomutase, EC 5.4.99.9
   UDP-galactose ⇌ UDP-D-galacto-1,4-furanose  (cytosol)
   Genes: NCAOKI_07265

3. UDPglucose:alpha-D-galactose-1-phosphate uridylyltransferase, EC 2.7.7.12
   UDP-glucose + D-Galactose 1-phosphate ⇌ UDP-galactose + Glucose-1-phosphate  (cytosol)
   Genes: NCAOKI_00930 or NCAOKI_05405

4. N-Acetyl-D-galactosamine 6-phosphate amidohydrolase, EC 3.5.1.25
   H2O + N-Acetyl-D-galactosamine 6-phosphate ⇌ Acetate + D-Galactosamine 6-phosphate  (cytosol)
   Genes: NCAOKI_02805 or NCAOKI_05400 or NCAOKI_05400

5. Lactose 6-phosphate 6-phosphogalactohydrolase, EC 3.2.1.85
   H2O + Lactose-6-phosphate → beta-D-Glucose + 6-Phospho-D-galactose  (cytosol)
   Genes: NCAOKI_02035 or NCAOKI_05430 or NCAOKI_05500

6. D-Galactose 6-phosphate ketol-isomerase, EC 5.3.1.26
   6-Phospho-D-galactose ⇌ D-Tagatose 6-phosphate  (cytosol)
   Genes: NCAOKI_05505 or NCAOKI_05510

7. UTP:D-Tagatose 6-phosphate 1-phosphotransferase, EC 2.7.1.11
   UTP + D-Tagatose 6-phosphate → UDP + H+ + D-Tagatose 1,6-biphosphate  (cytosol)
   Genes: NCAOKI_02770 or NCAOKI_07755

8. ATP:D-tagatose-6-phosphate 1-phosphotransferase, EC 2.7.1.11, 2.7.1.144, 2.7.1.56
   ATP + D-Tagatose 6-phosphate ⇌ ADP + H+ + D-Tagatose 1,6-biphosphate  (cytosol)
   Genes: NCAOKI_02770 or NCAOKI_07755 or NCAOKI_05520

9. ITP:D-Tagatose 6-phosphate 1-phosphotransferase, EC 2.7.1.11
   ITP + D-Tagatose 6-phosphate ⇌ H+ + IDP + D-Tagatose 1,6-biphosphate  (cytosol)
   Genes: NCAOKI_02770 or NCAOKI_07755

10. D-tagatose 1,6-bisphosphate D-glyceraldehyde-3-phosphate-lyase (glycerone-phosphate-forming), EC 4.1.2.40
   D-Tagatose 1,6-biphosphate ⇌ Glycerone-phosphate + Glyceraldehyde3-phosphate  (cytosol)
   Genes: NCAOKI_05530

11. CTP:D-Tagatose 6-phosphate 1-phosphotransferase, EC 2.7.1.11
   CTP + D-Tagatose 6-phosphate → H+ + CDP + D-Tagatose 1,6-biphosphate  (cytosol)
   Genes: NCAOKI_02770 or NCAOKI_07755

12. Lactose galactohydrolase, EC 3.2.1.108, 3.2.1.23
   H2O + LACT ⇌ Galactose + ALPHA-D-GLUCOSE  (cytosol)
   Genes: NCAOKI_03805 or NCAOKI_04955 or NCAOKI_05360

13. ATP:D-galactose 1-phosphotransferase, EC 2.7.1.6
   ATP + Galactose → ADP + H+ + D-Galactose 1-phosphate  (cytosol)
   Genes: NCAOKI_00925 or NCAOKI_05410

14. UTP:alpha-D-galactose-1-phosphate uridylyltransferase, EC 2.7.7.10
   UTP + D-Galactose 1-phosphate → PPi + UDP-galactose  (cytosol)
   Genes: NCAOKI_00930 or NCAOKI_05405

15. ATP:D-galactose 1-phosphotransferase, EC 2.7.1.6
   ATP + alpha-D-Galactose ⇌ ADP + H+ + D-Galactose 1-phosphate  (cytosol)
   Genes: NCAOKI_00925 or NCAOKI_05410

16. D-galactose 1-epimerase
   Galactose ⇌ alpha-D-Galactose  (cytosol)
   Genes: NCAOKI_00920 or NCAOKI_05415

17. melibiose galactohydrolase, EC 3.2.1.22
   H2O + Melibiose → D-Glucose + Galactose  (cytosol)